One subsystem of Saha2011- Genome-scale metabolic network of Zea mays (iRS1563) (LucianaMartins26/DielModels), a genome-scale metabolic model of Zea mays: 70 reactions and 89 genes.
The model file names no subsystems; reactions are grouped by the subsystem or pathway that their identifiers have in BiGG, VMH, KEGG or MetaCyc, so a group may be only a fragment of its pathway.

- Oxygen Day + 2-Oxoglutarate Day + Naringenin Day => CO2 Day + Succinate Day + Dihydrokaempferol Day in the cytoplasm Day. flavanone,2-oxoglutarate:oxygen oxidoreductase (3-hydroxylating), encoded by LOC606449.
- Oxygen Day + 2-Oxoglutarate Day + Dihydrokaempferol Day => H2O Day + CO2 Day + Succinate Day + H+ Day + Kaempferol Day in the cytoplasm Day. dihydroflavonol,2-oxoglutarate:oxygen oxidoreductase, encoded by AC155376.2_FG.
- 59 H+ Day + 31 Malonyl-CoA Day + 27 p-Coumaroyl-CoA Day => 58 CoA Day + 21 CO2 Day + 21 Naringenin chalcone Day in the cytoplasm Day. Malonyl-CoA:4-Coumaroyl-CoA malonyltransferase(cyclizing), no gene assigned.
- NADPH Day + Oxygen Day + H+ Day + Naringenin Day <=> H2O Day + NADP+ Day + Eriodictyol Day in the cytoplasm Day. flavonoid,NADPH:oxygen oxidoreductase (3'-hydroxylating);", 'flavanone,NADPH:oxygen oxidoreductase, encoded by GRMZM2G060659 and LOC103654087.
- NADPH Day + Oxygen Day + H+ Day + Eriodictyol Day <=> H2O Day + NADP+ Day + Pentahydroxyflavanone Day in the cytoplasm Day. flavanone,NADPH:oxygen oxidoreductase, encoded by LOC103649956 and GRMZM2G119241.
- NADP+ Day + 5-Deoxyleucopelargonidin Day => NADPH Day + H+ Day + Garbanzol Day in the cytoplasm Day. 5-deoxyleucopelargonidin:NADP+ 4-oxidoreductase, encoded by LOC100501810 or AC209987.4_FG002 or LOC103635008 or LOC100194166 or LOC100194166 or LOC103636404 or LOC103635008 or LOC100384722 or LOC100194166 or LOC100194166 or LOC100194166 or LOC100194166 or LOC100194166 or LOC100194166 or LOC100194166 or LOC100194166 or LOC100194166 or LOC100194166 or LOC100194166 or LOC100194166 or LOC100194166 or LOC100194166 or LOC100194166 or LOC100193331 or LOC100194166 or LOC100281654 or LOC100194166 or LOC100194166 or LOC100194166 or GRMZM2G058925 or LOC100280087 or LOC103635008 or LOC103638801 or LOC103638801 or LOC103632819 or GRMZM2G013357 or GRMZM2G013357 or GRMZM2G013357 or GRMZM2G013357 or GRMZM2G013357 or GRMZM2G013357 or GRMZM2G013357 or GRMZM2G013357 or GRMZM2G013357 or LOC100193602 or LOC100193602 or LOC100272666 or LOC100126887 or LOC100501739 or LOC103635008 or LOC103635008 or LOC100194166 or LOC100194166 or LOC100194166 or LOC100194166 or GRMZM2G013357 or LOC100193331 or LOC103635008 or LOC100273063 or GRMZM2G013357 or LOC100194166 or LOC100273463 or AC205536.3_FG003 or LOC100191305 or LOC103646156 or AC210173.4_FG005 or LOC100384722 or LOC100193331 or GRMZM2G012966.
- NADPH Day + H+ Day + Taxifolin Day => NADP+ Day + Leucocyanidin Day in the cytoplasm Day. leucocyanidin:NADP+ 4-oxidoreductase, no gene assigned.
- Oxygen Day + 2-Oxoglutarate Day + Leucocyanidin Day => H2O Day + CO2 Day + Succinate Day + 3 H+ Day + Cyanidin Day in the cytoplasm Day. leucocyanidin,2-oxoglutarate:oxygen oxidoreductase, encoded by LOC100283562.
- NADPH Day + H+ Day + Dihydromyricetin Day => NADP+ Day + Leucodelphinidin Day in the cytoplasm Day. leucodelphinidin:NADP+ 4-oxidoreductase, encoded by LOC100191791.
- 28 Oxygen Day + 28 2-Oxoglutarate Day + 32 Leucodelphinidin Day => 28 H2O Day + 28 CO2 Day + 43 Succinate Day + 80 H+ Day + 28 Delphinidin Day in the cytoplasm Day. leucocyanidin,2-oxoglutarate:oxygen oxidoreductase, encoded by LOC100191791.
- NADPH Day + Oxygen Day + H+ Day + Apigenin Day => H2O Day + NADP+ Day + Luteolin Day in the cytoplasm Day. flavonoid,NADPH:oxygen oxidoreductase (3'-hydroxylating), encoded by LOC542745.
- NADPH Day + Oxygen Day + H+ Day + Kaempferol Day => H2O Day + NADP+ Day + Quercetin Day in the cytoplasm Day. flavonoid,NADPH:oxygen oxidoreductase (3'-hydroxylating), encoded by GRMZM2G377609.
- NADPH Day + 4 H+ Day + Pelargonidin Day => NADP+ Day + (-)-Epiafzelechin Day in the cytoplasm Day. flavan-3-ol:NADP+ oxidoreductase, no gene assigned.
- NADPH Day + 4 H+ Day + Cyanidin Day => NADP+ Day + (-)-Epicatechin Day in the cytoplasm Day. flavan-3-ol:NADP+ oxidoreductase, encoded by (LOC100193894 and LOC542363) or LOC100193894 or LOC100383565 or LOC100193894 or (GRMZM2G379044 and LOC100272357).
- NADPH Day + 4 H+ Day + Delphinidin Day => NADP+ Day + (-)-Epigallocatechin Day in the cytoplasm Day. flavan-3-ol:NADP+ oxidoreductase, encoded by LOC100191565.
- 21 NADPH Day + 80 H+ Day + 31 Malonyl-CoA Day + 27 p-Coumaroyl-CoA Day => 21 H2O Day + 21 NADP+ Day + 58 CoA Day + 21 CO2 Day + 21 Isoliquiritigenin Day in the cytoplasm Day. malonyl-CoA:4-coumaroyl-CoA malonyltransferase (cyclizing, reducing), encoded by LOC110599587.
- Isoliquiritigenin Day <=> Liquiritigenin Day in the cytoplasm Day. flavanone lyase (decyclizing), encoded by LOC100191523.
- Oxygen Day + 2-Oxoglutarate Day + Liquiritigenin Day => CO2 Day + Succinate Day + Garbanzol Day in the cytoplasm Day. flavanone,2-oxoglutarate:oxygen oxidoreductase (3-hydroxylating), encoded by LOC103646265.
- NADPH Day + Oxygen Day + H+ Day + Garbanzol Day => H2O Day + NADP+ Day + Fustin Day in the cytoplasm Day. flavonoid,NADPH:oxygen oxidoreductase (3'-hydroxylating), encoded by LOC103650090.
- NADPH Day + H+ Day + Fustin Day => NADP+ Day + Fisetinidol-4beta-ol Day in the cytoplasm Day. 5-deoxyleucocyanidin:NADP+ 4-oxidoreductase, encoded by LOC103632256 and GRMZM2G057329 and LOC100285758 and LOC100282031 and LOC100281228 and GRMZM2G118687 and LOC100381373 and LOC100282887 and LOC103629299 and LOC100286056 and LOC100283115 and GRMZM2G094100 and LOC100216940 and LOC100283417 and LOC100285117 and LOC542519 and LOC100383555 and LOC100281841 and LOC100284136 and LOC103641695 and GRMZM2G357667.
- NADPH Day + Oxygen Day + H+ Day + Liquiritigenin Day => H2O Day + NADP+ Day + Butin Day in the cytoplasm Day. flavonoid,NADPH:oxygen oxidoreductase (3'-hydroxylating), encoded by LOC100127010 or LOC100127010.
- Oxygen Day + 2-Oxoglutarate Day + Butin Day => CO2 Day + Succinate Day + Fustin Day in the cytoplasm Day. flavanone,2-oxoglutarate:oxygen oxidoreductase (3-hydroxylating), encoded by LOC103646265.
- 35 H+ Day + 19 Malonyl-CoA Day + 15 Cinnamoyl-CoA Day => 34 CoA Day + 12 CO2 Day + 12 Pinocembrin chalcone Day in the cytoplasm Day. malonyl-CoA:cinnamoyl-CoA malonyltransferase (cyclizing), encoded by (LOC100191513 and LOC100273293 and LOC100273293 and LOC100191513) or LOC100191513.
- Pinocembrin chalcone Day => Pinocembrin Day in the cytoplasm Day. flavanone lyase (decyclizing), encoded by LOC103654297.
- Oxygen Day + 2-Oxoglutarate Day + Pinocembrin Day => CO2 Day + Succinate Day + Pinobanksin Day in the cytoplasm Day. flavanone,2-oxoglutarate:oxygen oxidoreductase (3-hydroxylating), encoded by LOC103646265.
- Oxygen Day + 2-Oxoglutarate Day + Pinobanksin Day => H2O Day + CO2 Day + Succinate Day + Galangin Day in the cytoplasm Day. dihydroflavonol,2-oxoglutarate:oxygen oxidoreductase, encoded by LOC100280338 or LOC103651634 or LOC103627780 or LOC103627780 or LOC100282615 or GRMZM2G068378 or LOC100282635 or LOC103627780 or LOC100280338 or LOC103627780 or LOC103627780 or LOC103627568 or LOC100382408 or LOC100382408 or LOC100192061 or LOC100384825 or LOC100192477 or LOC100193858 or LOC100278369.
- 8 H+ Day + 4 Malonyl-CoA Day + 4 Caffeoyl-CoA Day => 8 CoA Day + 3 CO2 Day + 3 Eriodictyol chalcone Day in the cytoplasm Day. malonyl-CoA:caffeoyl-CoA malonyltransferase (cyclizing), encoded by AC205502.4_FG003 and LOC100283840.
- 49 H+ Day + 29 Malonyl-CoA Day + 27 Feruloyl-CoA Day => 56 CoA Day + 21 CO2 Day + 21 Homoeriodictyol chalcone Day in the cytoplasm Day. malonyl-CoA:feruloyl-CoA malonyltransferase (cyclizing), encoded by ACG46729.
- Oxygen Day + 2-Oxoglutarate Day + Pentahydroxyflavanone Day => CO2 Day + Succinate Day + Dihydromyricetin Day in the cytoplasm Day. flavanone,2-oxoglutarate:oxygen oxidoreductase (3-hydroxylating), encoded by GRMZM2G042269.
- Oxygen Day + 2-Oxoglutarate Day + Dihydromyricetin Day => H2O Day + CO2 Day + Succinate Day + H+ Day + Myricetin Day in the cytoplasm Day. dihydroflavonol,2-oxoglutarate:oxygen oxidoreductase, encoded by LOC100382426.
- Oxygen Day + 2-Oxoglutarate Day + Eriodictyol Day => CO2 Day + Succinate Day + Taxifolin Day in the cytoplasm Day. flavanone,2-oxoglutarate:oxygen oxidoreductase (3-hydroxylating), encoded by LOC100282199.
- Oxygen Day + 2-Oxoglutarate Day + Taxifolin Day => H2O Day + CO2 Day + Succinate Day + Quercetin Day in the cytoplasm Day. dihydroflavonol,2-oxoglutarate:oxygen oxidoreductase, encoded by LOC103630362.
- Naringenin Day => Naringenin chalcone Day in the cytoplasm Day. flavanone lyase (decyclizing), encoded by LOC606449.
- Oxygen Day + 2-Oxoglutarate Day + cis-3,4-Leucopelargonidin Day => H2O Day + CO2 Day + Succinate Day + 3 H+ Day + Pelargonidin Day in the cytoplasm Day. leucocyanidin,2-oxoglutarate:oxygen oxidoreductase, no gene assigned.
- Butein Day => Butin Day in the cytoplasm Day. flavanone lyase (decyclizing), encoded by LOC103646265.
- Oxygen Night + 2-Oxoglutarate Night + Naringenin Night => Dihydrokaempferol Night + CO2 Night + Succinate Night in the cytoplasm Night. flavanone,2-oxoglutarate:oxygen oxidoreductase (3-hydroxylating), no gene assigned.
- Oxygen Night + 2-Oxoglutarate Night + Dihydrokaempferol Night => Kaempferol Night + H2O Night + CO2 Night + Succinate Night + H+ Night in the cytoplasm Night. dihydroflavonol,2-oxoglutarate:oxygen oxidoreductase, no gene assigned.
- 27 p-Coumaroyl-CoA Night + 59 H+ Night + 31 Malonyl-CoA Night => 21 Naringenin chalcone Night + 58 CoA Night + 21 CO2 Night in the cytoplasm Night. Malonyl-CoA:4-Coumaroyl-CoA malonyltransferase(cyclizing), no gene assigned.
- Naringenin Night + NADPH Night + Oxygen Night + H+ Night <=> Eriodictyol Night + H2O Night + NADP+ Night in the cytoplasm Night. flavonoid,NADPH:oxygen oxidoreductase (3'-hydroxylating);", 'flavanone,NADPH:oxygen oxidoreductase, no gene assigned.
- NADPH Night + Oxygen Night + H+ Night + Eriodictyol Night <=> Pentahydroxyflavanone Night + H2O Night + NADP+ Night in the cytoplasm Night. flavanone,NADPH:oxygen oxidoreductase, no gene assigned.
- 5-Deoxyleucopelargonidin Night + NADP+ Night => NADPH Night + H+ Night + Garbanzol Night in the cytoplasm Night. 5-deoxyleucopelargonidin:NADP+ 4-oxidoreductase, no gene assigned.
- NADPH Night + H+ Night + Taxifolin Night => Leucocyanidin Night + NADP+ Night in the cytoplasm Night. leucocyanidin:NADP+ 4-oxidoreductase, no gene assigned.
- Oxygen Night + 2-Oxoglutarate Night + Leucocyanidin Night => Cyanidin Night + H2O Night + CO2 Night + Succinate Night + 3 H+ Night in the cytoplasm Night. leucocyanidin,2-oxoglutarate:oxygen oxidoreductase, no gene assigned.
- Dihydromyricetin Night + NADPH Night + H+ Night => NADP+ Night + Leucodelphinidin Night in the cytoplasm Night. leucodelphinidin:NADP+ 4-oxidoreductase, no gene assigned.
- 32 Leucodelphinidin Night + 28 Oxygen Night + 28 2-Oxoglutarate Night => 28 Delphinidin Night + 28 H2O Night + 28 CO2 Night + 43 Succinate Night + 80 H+ Night in the cytoplasm Night. leucocyanidin,2-oxoglutarate:oxygen oxidoreductase, no gene assigned.
- Apigenin Night + NADPH Night + Oxygen Night + H+ Night => Luteolin Night + H2O Night + NADP+ Night in the cytoplasm Night. flavonoid,NADPH:oxygen oxidoreductase (3'-hydroxylating), no gene assigned.
- NADPH Night + Oxygen Night + H+ Night + Kaempferol Night => H2O Night + NADP+ Night + Quercetin Night in the cytoplasm Night. flavonoid,NADPH:oxygen oxidoreductase (3'-hydroxylating), no gene assigned.
- NADPH Night + 4 H+ Night + Pelargonidin Night => (-)-Epiafzelechin Night + NADP+ Night in the cytoplasm Night. flavan-3-ol:NADP+ oxidoreductase, no gene assigned.
- NADPH Night + 4 H+ Night + Cyanidin Night => (-)-Epicatechin Night + NADP+ Night in the cytoplasm Night. flavan-3-ol:NADP+ oxidoreductase, no gene assigned.
- NADPH Night + 4 H+ Night + Delphinidin Night => (-)-Epigallocatechin Night + NADP+ Night in the cytoplasm Night. flavan-3-ol:NADP+ oxidoreductase, no gene assigned.
- 21 NADPH Night + 80 H+ Night + 31 Malonyl-CoA Night + 27 p-Coumaroyl-CoA Night => 21 H2O Night + 21 NADP+ Night + 58 CoA Night + 21 CO2 Night + 21 Isoliquiritigenin Night in the cytoplasm Night. malonyl-CoA:4-coumaroyl-CoA malonyltransferase (cyclizing, reducing), no gene assigned.
- Isoliquiritigenin Night <=> Liquiritigenin Night in the cytoplasm Night. flavanone lyase (decyclizing), no gene assigned.
- Oxygen Night + 2-Oxoglutarate Night + Liquiritigenin Night => Garbanzol Night + CO2 Night + Succinate Night in the cytoplasm Night. flavanone,2-oxoglutarate:oxygen oxidoreductase (3-hydroxylating), no gene assigned.
- NADPH Night + Oxygen Night + H+ Night + Garbanzol Night => H2O Night + NADP+ Night + Fustin Night in the cytoplasm Night. flavonoid,NADPH:oxygen oxidoreductase (3'-hydroxylating), no gene assigned.
- NADPH Night + H+ Night + Fustin Night => Fisetinidol-4beta-ol Night + NADP+ Night in the cytoplasm Night. 5-deoxyleucocyanidin:NADP+ 4-oxidoreductase, no gene assigned.
- NADPH Night + Oxygen Night + H+ Night + Liquiritigenin Night => H2O Night + NADP+ Night + Butin Night in the cytoplasm Night. flavonoid,NADPH:oxygen oxidoreductase (3'-hydroxylating), no gene assigned.
- Oxygen Night + 2-Oxoglutarate Night + Butin Night => Fustin Night + CO2 Night + Succinate Night in the cytoplasm Night. flavanone,2-oxoglutarate:oxygen oxidoreductase (3-hydroxylating), no gene assigned.
- 35 H+ Night + 19 Malonyl-CoA Night + 15 Cinnamoyl-CoA Night => 12 Pinocembrin chalcone Night + 34 CoA Night + 12 CO2 Night in the cytoplasm Night. malonyl-CoA:cinnamoyl-CoA malonyltransferase (cyclizing), no gene assigned.
- Pinocembrin chalcone Night => Pinocembrin Night in the cytoplasm Night. flavanone lyase (decyclizing), no gene assigned.
- Oxygen Night + 2-Oxoglutarate Night + Pinocembrin Night => Pinobanksin Night + CO2 Night + Succinate Night in the cytoplasm Night. flavanone,2-oxoglutarate:oxygen oxidoreductase (3-hydroxylating), no gene assigned.
- Oxygen Night + 2-Oxoglutarate Night + Pinobanksin Night => Galangin Night + H2O Night + CO2 Night + Succinate Night in the cytoplasm Night. dihydroflavonol,2-oxoglutarate:oxygen oxidoreductase, no gene assigned.
- 8 H+ Night + 4 Malonyl-CoA Night + 4 Caffeoyl-CoA Night => 3 Eriodictyol chalcone Night + 8 CoA Night + 3 CO2 Night in the cytoplasm Night. malonyl-CoA:caffeoyl-CoA malonyltransferase (cyclizing), no gene assigned.
- 49 H+ Night + 29 Malonyl-CoA Night + 27 Feruloyl-CoA Night => 21 Homoeriodictyol chalcone Night + 56 CoA Night + 21 CO2 Night in the cytoplasm Night. malonyl-CoA:feruloyl-CoA malonyltransferase (cyclizing), no gene assigned.
- Oxygen Night + 2-Oxoglutarate Night + Pentahydroxyflavanone Night => CO2 Night + Succinate Night + Dihydromyricetin Night in the cytoplasm Night. flavanone,2-oxoglutarate:oxygen oxidoreductase (3-hydroxylating), no gene assigned.
- Oxygen Night + 2-Oxoglutarate Night + Dihydromyricetin Night => Myricetin Night + H2O Night + CO2 Night + Succinate Night + H+ Night in the cytoplasm Night. dihydroflavonol,2-oxoglutarate:oxygen oxidoreductase, no gene assigned.
- Oxygen Night + 2-Oxoglutarate Night + Eriodictyol Night => CO2 Night + Succinate Night + Taxifolin Night in the cytoplasm Night. flavanone,2-oxoglutarate:oxygen oxidoreductase (3-hydroxylating), no gene assigned.
- Taxifolin Night + Oxygen Night + 2-Oxoglutarate Night => H2O Night + CO2 Night + Succinate Night + Quercetin Night in the cytoplasm Night. dihydroflavonol,2-oxoglutarate:oxygen oxidoreductase, no gene assigned.
- Naringenin Night => Naringenin chalcone Night in the cytoplasm Night. flavanone lyase (decyclizing), no gene assigned.
- cis-3,4-Leucopelargonidin Night + Oxygen Night + 2-Oxoglutarate Night => Pelargonidin Night + H2O Night + CO2 Night + Succinate Night + 3 H+ Night in the cytoplasm Night. leucocyanidin,2-oxoglutarate:oxygen oxidoreductase, no gene assigned.
- Butein Night => Butin Night in the cytoplasm Night. flavanone lyase (decyclizing), no gene assigned.

Genes: LOC103630362, GRMZM2G060659, LOC103654087, LOC606449, AC155376.2_FG, LOC100282199, LOC103649956, GRMZM2G119241, LOC100283562, LOC100191791, GRMZM2G042269, LOC542745, GRMZM2G377609, LOC100382426, LOC100193894, LOC542363, LOC100383565, GRMZM2G379044, LOC100272357, LOC100191565, LOC100191523, LOC110599587, LOC100191513, LOC100273293, AC205502.4_FG003, LOC100283840, ACG46729, LOC103654297, LOC103646265, LOC100501810, AC209987.4_FG002, LOC103635008, LOC100194166, LOC103636404, LOC100384722, LOC100193331, LOC100281654, GRMZM2G058925, LOC100280087, LOC103638801, LOC103632819, GRMZM2G013357, LOC100193602, LOC100272666, LOC100126887, LOC100501739, LOC100273063, LOC100273463, AC205536.3_FG003, LOC100191305, LOC103646156, AC210173.4_FG005, GRMZM2G012966, LOC103632256, GRMZM2G057329, LOC100285758, LOC100282031, LOC100281228, GRMZM2G118687, LOC100381373, LOC100282887, LOC103629299, LOC100286056, LOC100283115, GRMZM2G094100, LOC100216940, LOC100283417, LOC100285117, LOC542519, LOC100383555, LOC100281841, LOC100284136, LOC103641695, GRMZM2G357667, LOC100127010, LOC103650090, LOC100280338, LOC103651634, LOC103627780, LOC100282615, GRMZM2G068378, LOC100282635, LOC103627568, LOC100382408, LOC100192061, LOC100384825, LOC100192477, LOC100193858, LOC100278369

Subsystem: Flavonoid biosynthesis